vitamin K-epoxide cycle in an organism or community that the file does not name
Subsystem of L_lactis_310 (DriesClose/Validation-PaRMMoSaHN), a genome-scale metabolic model of an organism or community that the file does not name. It holds 9 reactions and 2 genes.

reaction | equation | compartment | EC | gene rule | PMID
rxn05747_c0: quinone reductase | H+ + NADH + Menaquinone 7 → NAD + mql7 | cytosol | 7.1.1.2, 1.6.5.3 | MAHDIM_00650 or MAHDIM_02340 | -
rxn07251_c0: NADH:quinone oxidoreductase | H+ + NADH + Chinone → NAD + Quinol | cytosol | 1.6.5.2 | MAHDIM_00650 | -
rxn08976_c0: quinone reductase | H+ + NADH + 2-Demethylmenaquinone 8 → NAD + 2-Demethylmenaquinol 8 | cytosol | 7.1.1.2, 1.6.5.3 | MAHDIM_00650 or MAHDIM_02340 | -
rxn08977_c0: quinone reductase | H+ + NADPH + Ubiquinone-8 → NADP + Ubiquinol-8 | cytosol | 1.6.5.2 | MAHDIM_00650 | -
rxn08979_c0: quinone reductase | H+ + NADPH + 2-Demethylmenaquinone 8 → NADP + 2-Demethylmenaquinol 8 | cytosol | 1.6.5.2 | MAHDIM_00650 | -
rxn10995_c0: quinone reductase | H+ + NADPH + Menaquinone6 → NADP + Menaquinol6 | cytosol | 1.6.5.2 | MAHDIM_00650 | -
rxn36796_c0: quinone reductase | H+ + NADPH + 2-demethylmenaquinone-6 → NADP + 2-[(2E,6E,10E,14E,18E)-3,7,11,15,19,23-hexamethyltetracosa-2,6,10,14,18,22-hexaen-1-yl]naphthalene-1,4-diol | cytosol | 1.6.5.2 | MAHDIM_00650 | -
rxn36797_c0: quinone reductase | H+ + NADH + 2-demethylmenaquinone-6 → NAD + 2-[(2E,6E,10E,14E,18E)-3,7,11,15,19,23-hexamethyltetracosa-2,6,10,14,18,22-hexaen-1-yl]naphthalene-1,4-diol | cytosol | 1.6.5.2 | MAHDIM_00650 | -
rxn36810_c0: quinone reductase | H+ + NADH + Menaquinone6 → NAD + Menaquinol6 | cytosol | 1.6.5.2 | MAHDIM_00650 | -

Genes: MAHDIM_00650, MAHDIM_02340